halo_metacycmodel_60 (Halo-GEM): S-methyl-5-thio-alpha-D-ribose 1-phosphate degradation I
Organism: an organism that the file does not name
7 reactions and 8 genes.

- S-methyl-5-thio-alpha-D-ribose 1-phosphate => 5-(methylsulfanyl)-ribulose 1-phosphate in the system. 5-methylthioribose-1-phosphate isomerase (EC 5.3.1.23), encoded by g1392.
- 5-(methylsulfanyl)-ribulose 1-phosphate => 5-(methylsulfanyl)-2,3-dioxopentyl 1-phosphate + H2O in the system. 5-methylthioribulose-1-phosphate dehydratase (EC 4.2.1.109), encoded by g1393.
- 5-(methylsulfanyl)-2,3-dioxopentyl 1-phosphate => 2-hydroxy-5-(methylsulfanyl)-3-oxopent-1-enyl 1-phosphate + H+ in the system. 2,3-diketo-5-methylthio-1-phosphopentane enolase;2,3-diketo-5-methylthiopentyl-1-phosphate enolase (EC 5.3.2.5), encoded by g1394.
- 2-hydroxy-5-(methylsulfanyl)-3-oxopent-1-enyl 1-phosphate + H2O => 1,2-dihydroxy-5-(methylsulfanyl)pent-1-en-3-one + phosphate in the system. 2-hydroxy-3-keto-5-methylthio-phosphopentene phosphatase;2-hydroxy-3-keto-5-methylthiopentenyl-1- phosphate phosphatase (EC 3.1.3.87), encoded by g1394.
- 1,2-dihydroxy-5-(methylsulfanyl)pent-1-en-3-one + oxygen => 4-(methylsulfanyl)-2-oxobutanoate + formate + H+ in the system. acireductone dioxygenase [iron(II)-requiring];1,2-dihydroxy-5-(methylthio)pent-1-en-3-one:oxygen oxidoreductase (formate-forming) (EC 1.13.11.54), encoded by g1395.
- 4-(methylsulfanyl)-2-oxobutanoate + L-glutamine <=> 2-oxoglutaramate + L-methionine in the system. 2-oxo-4-methylthiobutanoate-glutamine aminotransferase;2-oxo-4-methylthiobutanoate aminotransferase, encoded by g3627.
- 2-oxoglutaramate + H2O => 2-oxoglutarate + ammonium in the system. 2-oxoglutaramate amidase;2-oxoglutaramate omega-amidase;2-ketoglutaramate amidase (EC 3.5.1.111), encoded by g0725 or g1045 or g3767. PMID 21288482.

Genes: g3627, g1392, g0725, g1045, g3767, g1394, g1395, g1393